Vitamin B6 metabolism in Salmonella enterica subsp enterica serovar Typhimurium str STm11
Subsystem of AGORA2 Salmonella enterica subsp enterica serovar Typhimurium str STm11, a genome-scale metabolic model of Salmonella enterica subsp enterica serovar Typhimurium str STm11, version 2.01. It holds 15 reactions and 20 genes.

1. Erythrose 4-phosphate dehydrogenase, EC 1.2.1.72
   D-Erythrose 4-phosphate + Water + Nicotinamide adenine dinucleotide ⇌ 4-Phospho-D-erythronate + 2 proton + Nicotinamide adenine dinucleotide - reduced  (cytosol)
   Genes: B579_RS45725 or (B579_RS48075 or WP_000218338.1)
   MetaNetX MNXR1822

2. Erythronate 4-phosphate (4per) dehydrogenase, EC 1.1.1.290
   4-Phospho-D-erythronate + Nicotinamide adenine dinucleotide ⇌ proton + Nicotinamide adenine dinucleotide - reduced + 2-Oxo-3-hydroxy-4-phosphobutanoate  (cytosol)
   Genes: 1218151.3.2544_3.peg
   MetaNetX MNXR4160

3. O-Phospho-4-hydroxy-L-threonine:2-oxoglutarate aminotransferase, EC 2.6.1.52
   L-glutamate + 2-Oxo-3-hydroxy-4-phosphobutanoate ⇌ 2-Oxoglutarate + O-Phospho-4-hydroxy-L-threonine  (cytosol)
   Genes: 1218151.3.1551.peg
   MetaNetX MNXR32039

4. 4-Hydroxy-L-threonine synthase, EC 4.2.3.1
   Water + O-Phospho-4-hydroxy-L-threonine → 4-Hydroxy-L-threonine + hydrogenphosphate  (cytosol)
   Genes: B579_RS33565 or WP_000781105.1
   MetaNetX MNXR239

5. NAD-dependent threonine 4-phosphate dehydrogenase, EC 1.1.1.262
   Nicotinamide adenine dinucleotide + O-Phospho-4-hydroxy-L-threonine ⇌ 2-Amino-3-oxo-4-phosphonooxybutyrate + proton + Nicotinamide adenine dinucleotide - reduced  (cytosol)
   Genes: 1218151.3.198_6.peg
   MetaNetX MNXR85368

6. 4-hydroxythreonine-4-phosphate dehydrogenase, EC 1.1.1.262
   2-Amino-3-oxo-4-phosphonooxybutyrate + proton → 3-Amino-2-oxopropyl phosphate + Carbon dioxide  (cytosol)
   Genes: B579_RS34550 or B579_RS34195
   MetaNetX MNXR85587

7. pyridoxine 5-phosphate synthase, EC 2.6.99.2
   3-Amino-2-oxopropyl phosphate + 1-deoxy-D-xylulose 5-phosphate → 2 Water + proton + Pyridoxine 5-phosphate + hydrogenphosphate  (cytosol)
   Genes: 1218151.3.2761.peg
   MetaNetX MNXR8716

8. Pyridoxine 5-Phosphate Oxidase, EC 1.4.3.5
   O2 + Pyridoxine 5-phosphate → Hydrogen peroxide + Pyridoxal 5-phosphate  (cytosol)
   Genes: 1218151.3.1505.peg
   MetaNetX MNXR4138

9. Pyridoxal 5-Phosphate Phosphatase, EC 3.1.3.74
   Water + Pyridoxal 5-phosphate → hydrogenphosphate + Pyridoxal  (cytosol)
   Genes: 1218151.3.4100_16.peg
   Rhea 20536; KEGG R00173; MetaNetX MNXR103368

10. Pyridoxal Kinase, EC 2.7.1.35
   ATP + Pyridoxal → ADP + proton + Pyridoxal 5-phosphate  (cytosol)
   Genes: 1218151.3.1507_11.peg or 1218151.3.2610_11.peg
   Rhea 10227; KEGG R00174; MetaNetX MNXR103361

11. pyridoxine 5-phosphate oxidase (anaerboic, EC 1.4.3.5
   Nicotinamide adenine dinucleotide + Pyridoxine 5-phosphate → proton + Nicotinamide adenine dinucleotide - reduced + Pyridoxal 5-phosphate  (cytosol)

12. 4-(phosphonooxy)threonine:NAD oxidoreductase
   Nicotinamide adenine dinucleotide + O-Phospho-4-hydroxy-L-threonine ⇌ 3-Amino-2-oxopropyl phosphate + Carbon dioxide + Nicotinamide adenine dinucleotide - reduced  (cytosol)
   Genes: B579_RS34550 or B579_RS34195

13. Pyridoxamine Kinase, EC 2.7.1.35
   ATP + Pyridoxamine → ADP + proton + Pyridoxamine 5-phosphate  (cytosol)
   Genes: (B579_RS39790 or B579_RS46495) or (WP_000241685.1 or B579_RS33560)
   Rhea 25107; KEGG R02493; MetaNetX MNXR103357

14. Pyridoxamine 5-Phosphate Oxidase, EC 1.4.3.5
   Water + O2 + Pyridoxamine 5-phosphate → Hydrogen peroxide + Ammonium + Pyridoxal 5-phosphate  (cytosol)
   Genes: B579_RS46485
   MetaNetX MNXR84084

15. Pyridoxine Kinase, EC 2.7.1.35
   ATP + Pyridoxine → ADP + proton + Pyridoxine 5-phosphate  (cytosol)
   Genes: (B579_RS46495 or B579_RS39790) or (B579_RS33560 or WP_000241685.1)
   Rhea 25111; KEGG R01909; MetaNetX MNXR103362

Genes: B579_RS33565, WP_000781105.1, B579_RS34550, B579_RS34195, B579_RS45725, B579_RS48075, WP_000218338.1, 1218151.3.1551.peg, 1218151.3.1505.peg, 1218151.3.2761.peg, 1218151.3.2544_3.peg, 1218151.3.198_6.peg, B579_RS46485, B579_RS39790, B579_RS46495, WP_000241685.1, B579_RS33560, 1218151.3.1507_11.peg, 1218151.3.2610_11.peg, 1218151.3.4100_16.peg